Pathway: Ether lipid metabolism - Amycolatopsis sp. TNS106
KEGG pathway amys00565
Organism: Amycolatopsis sp. TNS106 (Prokaryotes > Bacteria > Actinomycetota > Amycolatopsis)
Derived from the reference map by orthology, which does not show that the pathway is active here.
Only part of this genome's gene assignments is listed here.
Class: Metabolism > Lipid metabolism

## Reactions
- Acylglycerone phosphate => O-Alkylglycerone phosphate. Acylglycerone phosphate + Long-chain alcohol <=> O-Alkylglycerone phosphate + Long-chain acid anion (R04311, EC 2.5.1.26). Catalysed by alkyldihydroxyacetonephosphate synthase: CVV72_33745.
